Cardiolipin Biosynthesis CL(i-14:0/15:0/a-25:0/a-25:0) (SMP0681163)

Organism: Rattus norvegicus
Category: Metabolite Pathway / Metabolic
Propagated by homology from SMP0233150

Description
Cardiolipin (CL) is an important component of the inner mitochondrial membrane where it constitutes about 20% of the total lipid composition. It is essential for the optimal function of numerous enzymes that are involved in mitochondrial energy metabolism (Wikipedia). Cardiolipin biosynthesis occurs mainly in the mitochondria, but there also exists an alternative synthesis route for CDP-diacylglycerol that takes place in the endoplasmic reticulum. This second route may supplement this pathway. All membrane-localized enzymes are coloured dark green in the image. First, dihydroxyacetone phosphate (or glycerone phosphate) from glycolysis is used by the cytosolic enzyme glycerol-3-phosphate dehydrogenase [NAD(+)] to synthesize sn-glycerol 3-phosphate. Second, the mitochondrial outer membrane enzyme glycerol-3-phosphate acyltransferase esterifies an acyl-group to the sn-1 position of sn-glycerol 3-phosphate to form 1-acyl-sn-glycerol 3-phosphate (lysophosphatidic acid or LPA). Third, the enzyme 1-acyl-sn-glycerol-3-phosphate acyltransferase converts LPA into phosphatidic acid (PA or 1,2-diacyl-sn-glycerol 3-phosphate) by esterifying an acyl-group to the sn-2 position of the glycerol backbone. PA is then transferred to the inner mitochondrial membrane to continue cardiolipin synthesis. Fourth, magnesium-dependent phosphatidate cytidylyltransferase catalyzes the conversion of PA into CDP-diacylglycerol. Fifth, CDP-diacylglycerol--glycerol-3-phosphate 3-phosphatidyltransferase synthesizes phosphatidylglycerophosphate (PGP). Sixth, phosphatidylglycerophosphatase and protein-tyrosine phosphatase dephosphorylates PGP to form phosphatidylglycerol (PG). Last, cardiolipin synthase catalyzes the synthesis of cardiolipin by transferring a phosphatidyl group from a second CDP-diacylglycerol to PG. It requires a divalent metal cation cofactor.

References
PMID 15057822, PMID 22673903, PMID 15489334, PMID 15632090